A KEGG organism pathway
Organism: Bartonella sp. Raccoon60 (Prokaryotes > Bacteria > Alphaproteobacteria > Bartonella)
The steps and any description are KEGG's general ones. This genome's genes are matched to them by orthology.

Reactions
* (Z)-But-2-ene-1,2,3-tricarboxylate <=> (2S,3R)-3-Hydroxybutane-1,2,3-tricarboxylate. (2S,3R)-3-Hydroxybutane-1,2,3-tricarboxylate <=> (Z)-But-2-ene-1,2,3-tricarboxylate + H2O (R04425, EC 4.2.1.99). Catalysed by aconitate hydratase A / 2-methylisocitrate dehydratase: Bra60_014550.
* Propanoyl-CoA <=> Propionyladenylate. Propionyladenylate + CoA <=> AMP + Propanoyl-CoA (R00926, EC 6.2.1.1). Catalysed by acetyl-CoA synthetase: Bra60_012520.
* Propionyladenylate <=> Propanoate. ATP + Propanoate <=> Diphosphate + Propionyladenylate (R01354, EC 6.2.1.1). Catalysed by acetyl-CoA synthetase: Bra60_012520.
* Enzyme N6-(dihydrolipoyl)lysine => Enzyme N6-(lipoyl)lysine. Enzyme N6-(dihydrolipoyl)lysine + NAD+ <=> Enzyme N6-(lipoyl)lysine + NADH + H+ (R07618, EC 1.8.1.4). Catalysed by dihydrolipoyl dehydrogenase: Bra60_007630, Bra60_013300.
* Acetyl-CoA => Malonyl-CoA. ATP + Acetyl-CoA + HCO3- <=> ADP + Orthophosphate + Malonyl-CoA (R00742, EC 6.4.1.2). Catalysed by acetyl-CoA carboxylase, biotin carboxylase subunit: Bra60_005510; acetyl-CoA carboxylase carboxyl transferase subunit alpha: Bra60_013160; acetyl-CoA carboxylase carboxyl transferase subunit beta: Bra60_013770; acetyl-CoA carboxylase biotin carboxyl carrier protein: Bra60_005500.
* Succinate <=> Succinyl-CoA. ATP + Succinate + CoA <=> ADP + Orthophosphate + Succinyl-CoA (R00405, EC 6.2.1.5). Catalysed by succinyl-CoA synthetase alpha subunit: Bra60_013330; succinyl-CoA synthetase beta subunit: Bra60_013340.

This pathway is Propanoate metabolism - Bartonella sp. Raccoon60.
KEGG pathway barr00640
Class: Metabolism > Carbohydrate metabolism
